A KEGG organism pathway
Organism: Actomonas aquatica (Prokaryotes > Bacteria > Verrucomicrobiota > Actomonas)
Genes are placed on KEGG's reference pathway by orthology. The organism may not use every step.
Only part of this genome's gene assignments is listed here. (part 4 of 6)

Reaction sequence 62 (genes listed for only part of it)
4) dTDP-4-dehydro-beta-L-rhamnose <=> dTDP-L-rhamnose. Reaction R02777.

Further reactions
- Catechol <=> 2-Hydroxymuconate semialdehyde. Catechol + Oxygen <=> 2-Hydroxymuconate semialdehyde (R00816, EC 1.13.11.2). Catalysed by catechol 2,3-dioxygenase: K1X11_018885.
- 2-Hydroxymuconate <=> gamma-Oxalocrotonate (R03966, EC 5.3.2.6). Catalysed by 4-oxalocrotonate tautomerase: K1X11_022620.
- 2-Hydroxy-2,4-pentadienoate <=> 4-Hydroxy-2-oxopentanoate. 2-Hydroxy-2,4-pentadienoate + H2O <=> 4-Hydroxy-2-oxopentanoate (R02601, EC 4.2.1.80). Catalysed by 2-keto-4-pentenoate hydratase: K1X11_000470.
- 4-Hydroxy-2-oxopentanoate <=> Pyruvate + Acetaldehyde. Acetaldehyde + Pyruvate <=> 4-Hydroxy-2-oxopentanoate (R00750, EC 4.1.3.39). Catalysed by 4-hydroxy 2-oxovalerate aldolase: dmpG (K1X11_007825).
- Acetaldehyde <=> Acetyl-CoA. Acetaldehyde + CoA + NAD+ <=> Acetyl-CoA + NADH + H+ (R00228, EC 1.2.1.10). Catalysed by acetaldehyde dehydrogenase: K1X11_007830.
- 4-Methylcatechol <=> 2-Hydroxy-5-methyl-cis,cis-muconic semialdehyde. 4-Methylcatechol + Oxygen <=> 2-Hydroxy-5-methyl-cis,cis-muconic semialdehyde (R05295, EC 1.13.11.2). Catalysed by catechol 2,3-dioxygenase: K1X11_018885.
- 2-Hydroxy-5-methyl-cis,cis-muconate <=> 2-Oxo-5-methyl-cis-muconate (R05389, EC 5.3.2.6). Catalysed by 4-oxalocrotonate tautomerase: K1X11_022620.
- 2-Oxoglutarate + Acetyl-CoA <=> (R)-2-Hydroxybutane-1,2,4-tricarboxylate. Acetyl-CoA + H2O + 2-Oxoglutarate <=> (R)-2-Hydroxybutane-1,2,4-tricarboxylate + CoA (R00271, EC 2.3.3.14). Catalysed by homocitrate synthase NifV: K1X11_021225.
- (2S)-Ethylmalonyl-CoA <=> (2R)-Ethylmalonyl-CoA (R09979, EC 5.1.99.1). Catalysed by methylmalonyl-CoA/ethylmalonyl-CoA epimerase: mce.
- 2-Oxoglutarate <=> L-Glutamate. L-Glutamate + NADP+ + H2O <=> 2-Oxoglutarate + Ammonia + NADPH + H+ (R00248, EC 1.4.1.13, 1.4.1.3, 1.4.1.4). Catalysed by glutamate dehydrogenase (NAD(P)+): K1X11_000925; glutamate dehydrogenase (NADP+): gdhA (K1X11_002150); glutamate synthase (NADPH) small chain: K1X11_020755.
- D-Erythrose 4-phosphate + Glycerone phosphate <=> Sedoheptulose 1,7-bisphosphate. Sedoheptulose 1,7-bisphosphate <=> Glycerone phosphate + D-Erythrose 4-phosphate (R01829, EC 4.1.2.13). Catalysed by fructose-bisphosphate aldolase, class II: K1X11_001180.
- 7,8-Dihydroneopterin 3'-triphosphate <=> 7,8-Dihydroneopterin. 7,8-Dihydroneopterin 3'-triphosphate + 3 H2O <=> 7,8-Dihydroneopterin + 3 Orthophosphate (R04620, EC 3.1.3.1). Catalysed by alkaline phosphatase: K1X11_014075; alkaline phosphatase D: K1X11_015785, K1X11_018860, K1X11_021915, K1X11_022235.
- 5'-Methylthioadenosine <=> 5-Methylthio-D-ribose. 5'-Methylthioadenosine + H2O <=> Adenine + 5-Methylthio-D-ribose (R01401, EC 3.2.2.9). Catalysed by adenosylhomocysteine nucleosidase: K1X11_015535.
- S-Methyl-5-thio-D-ribose 1-phosphate <=> S-Methyl-5-thio-D-ribulose 1-phosphate (R04420, EC 5.3.1.23). Catalysed by methylthioribose-1-phosphate isomerase: mtnA (K1X11_007410).
- Uroporphyrinogen III <=> Precorrin 2. 2 S-Adenosyl-L-methionine + Uroporphyrinogen III <=> 2 S-Adenosyl-L-homocysteine + Precorrin 2 (R03194, EC 2.1.1.107). Catalysed by uroporphyrinogen III methyltransferase / synthase: cobA.
- Isochorismate <=> 2-Succinyl-5-enolpyruvyl-6-hydroxy-3-cyclohexene-1-carboxylate. Isochorismate + 2-Oxoglutarate <=> 2-Succinyl-5-enolpyruvyl-6-hydroxy-3-cyclohexene-1-carboxylate + CO2 (R08165, EC 2.2.1.9). Catalysed by 2-succinyl-5-enolpyruvyl-6-hydroxy-3-cyclohexene-1-carboxylate synthase: menD (K1X11_002105).
- 2-Succinylbenzoate <=> 2-Succinylbenzoyl-CoA. ATP + 2-Succinylbenzoate + CoA <=> AMP + Diphosphate + 2-Succinylbenzoyl-CoA (R04030, EC 6.2.1.26). Catalysed by o-succinylbenzoate---CoA ligase: K1X11_004285.
- 2-Succinylbenzoyl-CoA <=> 1,4-Dihydroxy-2-naphthoyl-CoA. 2-Succinylbenzoyl-CoA <=> 1,4-Dihydroxy-2-naphthoyl-CoA + H2O (R07263, EC 4.1.3.36). Catalysed by naphthoate synthase: menB (K1X11_002125).
- 1,4-Dihydroxy-2-naphthoyl-CoA <=> 1,4-Dihydroxy-2-naphthoate. 1,4-Dihydroxy-2-naphthoyl-CoA + H2O <=> 1,4-Dihydroxy-2-naphthoate + CoA (R07262, EC 3.1.2.28). Catalysed by 1,4-dihydroxy-2-naphthoyl-CoA hydrolase: K1X11_004280.
- L-2-Aminoadipate <=> 2-Oxoadipate. L-2-Aminoadipate + 2-Oxoglutarate <=> 2-Oxoadipate + L-Glutamate (R01939, EC 2.6.1.39). Catalysed by 2-aminoadipate transaminase: K1X11_004375.
- D-Glycerate <=> 2-Phospho-D-glycerate. D-Glycerate + ATP <=> 2-Phospho-D-glycerate + ADP (R08572, EC 2.7.1.165). Catalysed by glycerate 2-kinase: K1X11_019655.
- Glycolate + Oxygen <=> Glyoxylate + Hydrogen peroxide (R00475, EC 1.1.3.15). Catalysed by glycolate dehydrogenase FAD-linked subunit: K1X11_011800.
- Glyoxylate + L-Glutamate <=> 2-Oxoglutarate + Glycine. Glycine + 2-Oxoglutarate <=> Glyoxylate + L-Glutamate (R00372, EC 2.6.1.-). Catalysed by 2-aminoadipate transaminase: K1X11_004375.
- Glyoxylate <=> Glycine. L-Alanine + Glyoxylate <=> Pyruvate + Glycine (R00369, EC 2.6.1.-). Catalysed by 2-aminoadipate transaminase: K1X11_004375.
- Malonyl-[acp] methyl ester <=> 3-Ketoglutaryl-[acp] methyl ester. Malonyl-[acp] methyl ester + Malonyl-[acyl-carrier protein] <=> 3-Ketoglutaryl-[acp] methyl ester + CO2 + Acyl-carrier protein (R10115, EC 2.3.1.179, 2.3.1.41). Catalysed by 3-oxoacyl-[acyl-carrier-protein] synthase I: K1X11_003925; 3-oxoacyl-[acyl-carrier-protein] synthase II: K1X11_002750, fabF.
- 3-Ketoglutaryl-[acp] methyl ester <=> 3-Hydroxyglutaryl-[acp] methyl ester. 3-Ketoglutaryl-[acp] methyl ester + NADPH + H+ <=> 3-Hydroxyglutaryl-[acp] methyl ester + NADP+ (R10116, EC 1.1.1.100). Catalysed by 3-oxoacyl-[acyl-carrier protein] reductase: fabG.
- Glutaryl-[acp] methyl ester <=> 3-Ketopimeloyl-[acp] methyl ester. Glutaryl-[acp] methyl ester + Malonyl-[acyl-carrier protein] <=> 3-Ketopimeloyl-[acp] methyl ester + CO2 + Acyl-carrier protein (R10119, EC 2.3.1.179, 2.3.1.41). Catalysed by 3-oxoacyl-[acyl-carrier-protein] synthase I: K1X11_003925; 3-oxoacyl-[acyl-carrier-protein] synthase II: K1X11_002750, fabF.
- 3-Ketopimeloyl-[acp] methyl ester <=> 3-Hydroxypimeloyl-[acp] methyl ester. 3-Ketopimeloyl-[acp] methyl ester + NADPH + H+ <=> 3-Hydroxypimeloyl-[acp] methyl ester + NADP+ (R10120, EC 1.1.1.100). Catalysed by 3-oxoacyl-[acyl-carrier protein] reductase: fabG.
- Uridine <=> alpha-D-Ribose 1-phosphate. Uridine + Orthophosphate <=> Uracil + alpha-D-Ribose 1-phosphate (R01876, EC 2.4.2.2). Catalysed by purine/pyrimidine-nucleoside phosphorylase: K1X11_015070.
- Guanosine <=> alpha-D-Ribose 1-phosphate. Guanosine + Orthophosphate <=> Guanine + alpha-D-Ribose 1-phosphate (R02147, EC 2.4.2.1, 2.4.2.15). Catalysed by purine/pyrimidine-nucleoside phosphorylase: K1X11_015070; guanosine phosphorylase: K1X11_021490.
- D-Ribulose 1-phosphate <=> Glycerone phosphate. D-Ribulose 1-phosphate <=> Glycerone phosphate + Glycolaldehyde (R12696, EC 4.1.2.17). Catalysed by L-fuculose-phosphate aldolase: K1X11_007445, K1X11_022730, K1X11_022750.
- Demethylmenaquinol <=> Menaquinol. Demethylmenaquinol + S-Adenosyl-L-methionine <=> Menaquinol + S-Adenosyl-L-homocysteine (R09736, EC 2.1.1.163). Catalysed by demethylmenaquinone methyltransferase / 2-methoxy-6-polyprenyl-1,4-benzoquinol methylase: K1X11_005990.
- 2-Methoxy-6-all-trans-polyprenyl-1,4-benzoquinol <=> 5-Methoxy-2-methyl-3-(all-trans-polyprenyl)benzene-1,4-diol. S-Adenosyl-L-methionine + 2-Methoxy-6-all-trans-polyprenyl-1,4-benzoquinol <=> S-Adenosyl-L-homocysteine + 5-Methoxy-2-methyl-3-(all-trans-polyprenyl)benzene-1,4-diol (R09737, EC 2.1.1.201). Catalysed by demethylmenaquinone methyltransferase / 2-methoxy-6-polyprenyl-1,4-benzoquinol methylase: K1X11_005990.
- Xylitol <=> D-Xylulose. Xylitol + NAD+ <=> D-Xylulose + NADH + H+ (R01896, EC 1.1.1.14, 1.1.1.9). Catalysed by L-iditol 2-dehydrogenase: K1X11_012815; D-xylulose reductase: K1X11_009795.
- D-Xylulose <=> D-Xylulose 5-phosphate. ATP + D-Xylulose <=> ADP + D-Xylulose 5-phosphate (R01639, EC 2.7.1.17). Catalysed by xylulokinase: xylB (K1X11_001085).
- (GlcA)2 (GlcNAc)1 (S)1 <=> (GlcA)1 (GlcNAc)1 (S)1. G13040 + H2O <=> G09660 + D-Glucuronate (R07818, EC 3.2.1.31). Catalysed by beta-glucuronidase: K1X11_016545.
- L-Formylkynurenine <=> L-Kynurenine. L-Formylkynurenine + H2O <=> Formate + L-Kynurenine (R01959, EC 3.5.1.9). Catalysed by arylformamidase: K1X11_012870.
- 3-Hydroxy-L-kynurenine <=> 3-Hydroxyanthranilate. 3-Hydroxy-L-kynurenine + H2O <=> 3-Hydroxyanthranilate + L-Alanine (R02668, EC 3.7.1.3). Catalysed by kynureninase: kynU (K1X11_012865).
- (Z)-But-2-ene-1,2,3-tricarboxylate <=> (2S,3R)-3-Hydroxybutane-1,2,3-tricarboxylate. (2S,3R)-3-Hydroxybutane-1,2,3-tricarboxylate <=> (Z)-But-2-ene-1,2,3-tricarboxylate + H2O (R04425, EC 4.2.1.99). Catalysed by aconitate hydratase A / 2-methylisocitrate dehydratase: K1X11_023125.
- L-Leucine <=> 4-Methyl-2-oxopentanoate. L-Leucine + 2-Oxoglutarate <=> 4-Methyl-2-oxopentanoate + L-Glutamate (R01090, EC 2.6.1.42). Catalysed by branched-chain amino acid aminotransferase: ilvE, K1X11_004350, K1X11_015720.
- 4-Methyl-2-oxopentanoate + Thiamin diphosphate <=> 3-Methyl-1-hydroxybutyl-ThPP + CO2 (R07601, EC 1.2.4.4). Catalysed by 2-oxoisovalerate dehydrogenase E1 component: K1X11_008075.
- 3-Methyl-1-hydroxybutyl-ThPP + Enzyme N6-(lipoyl)lysine <=> [Dihydrolipoyllysine-residue (2-methylpropanoyl)transferase] S-(3-methylbutanoyl)dihydrolipoyllysine + Thiamin diphosphate (R07602, EC 1.2.4.4). Catalysed by 2-oxoisovalerate dehydrogenase E1 component: K1X11_008075.
- Oxaloacetate <=> L-Aspartate. L-Aspartate + 2-Oxoglutarate <=> Oxaloacetate + L-Glutamate (R00355, EC 2.6.1.1). Catalysed by aspartate aminotransferase: K1X11_006230.
- Indoleglycerol phosphate <=> Indole. Indoleglycerol phosphate <=> Indole + D-Glyceraldehyde 3-phosphate (R02340, EC 4.2.1.20). Catalysed by tryptophan synthase alpha chain: trpA; tryptophan synthase beta chain: trpB.
- Pantetheine 4'-phosphate <=> Dephospho-CoA. ATP + Pantetheine 4'-phosphate <=> Diphosphate + Dephospho-CoA (R03035, EC 2.7.7.3). Catalysed by pantetheine-phosphate adenylyltransferase: coaD (K1X11_006220).
- Nitrogen <=> Ammonia. 16 ATP + Nitrogen + 8 Reduced ferredoxin + 8 H+ + 16 H2O <=> 16 Orthophosphate + 16 ADP + 8 Oxidized ferredoxin + 2 Ammonia + Hydrogen (R05185, EC 1.18.6.1). Catalysed by nitrogenase molybdenum-iron protein alpha chain: nifD (K1X11_021265); nitrogenase iron protein NifH: nifH (K1X11_021270); nitrogenase molybdenum-iron protein beta chain: nifK (K1X11_021260).
- Nitrite <=> Nitric oxide. Nitric oxide + H2O + Ferricytochrome c <=> Nitrite + Ferrocytochrome c + H+ (R00783, EC 1.7.2.1). Catalysed by nitrite reductase (NO-forming): nirK (K1X11_017145).
- Nitrite <=> Nitric oxide. Nitric oxide + H2O + Oxidized azurin <=> Nitrite + Reduced azurin + H+ (R00785, EC 1.7.2.1). Catalysed by nitrite reductase (NO-forming): nirK.
- Acetate <=> Acetyl-CoA. ATP + Acetate + CoA <=> AMP + Diphosphate + Acetyl-CoA (R00235, EC 6.2.1.1). Catalysed by acetyl-CoA synthetase: acs (K1X11_001795).
- 2-Amino-3-carboxymuconate semialdehyde <=> 2-Aminomuconate semialdehyde. 2-Amino-3-carboxymuconate semialdehyde <=> 2-Aminomuconate semialdehyde + CO2 (R04323, EC 4.1.1.45). Catalysed by aminocarboxymuconate-semialdehyde decarboxylase: K1X11_001610.
- 5,10-Methylenetetrahydrofolate <=> 5-Methyltetrahydrofolate. 5-Methyltetrahydrofolate + NAD+ <=> 5,10-Methylenetetrahydrofolate + NADH + H+ (R07168, EC 1.5.1.54). Catalysed by methylenetetrahydrofolate reductase (NADH): metF (K1X11_008620), K1X11_013715.
- Adenosine <=> Inosine. Adenosine + H2O <=> Inosine + Ammonia (R01560, EC 3.5.4.4). Catalysed by adenosine deaminase: K1X11_000890.
- Inosine <=> Hypoxanthine. Inosine + Orthophosphate <=> Hypoxanthine + alpha-D-Ribose 1-phosphate (R01863, EC 2.4.2.1). Catalysed by purine/pyrimidine-nucleoside phosphorylase: K1X11_015070.
- Thiamin monophosphate <=> Thiamine. Thiamin monophosphate + H2O <=> Thiamine + Orthophosphate (R02135, EC 3.1.3.1, 3.1.3.100). Catalysed by alkaline phosphatase: K1X11_014075; ribosome biogenesis GTPase / thiamine phosphate phosphatase: rsgA (K1X11_013125), rsgA (K1X11_015825).
- 2-trans,6-trans-Farnesal <=> Farnesoic acid. 2-trans,6-trans-Farnesal + NAD+ + H2O <=> Farnesoic acid + NADH + H+ (R08146, EC 1.2.1.3). Catalysed by aldehyde dehydrogenase (NAD+): K1X11_012650.
- 3-Ureidopropionate <=> beta-Alanine. 3-Ureidopropionate + H2O <=> beta-Alanine + CO2 + Ammonia (R00905, EC 3.5.1.6). Catalysed by beta-ureidopropionase / N-carbamoyl-L-amino-acid hydrolase: K1X11_006685.
- (R)-3-Ureidoisobutyrate <=> (R)-3-Amino-2-methylpropanoate. (R)-3-Ureidoisobutyrate + H2O <=> (R)-3-Amino-2-methylpropanoate + CO2 + Ammonia (R04666, EC 3.5.1.6). Catalysed by beta-ureidopropionase / N-carbamoyl-L-amino-acid hydrolase: K1X11_006685.
- L-Threonine <=> 2-Oxobutanoate. L-Threonine <=> 2-Oxobutanoate + Ammonia (R00996, EC 4.3.1.19). Catalysed by threonine dehydratase: ilvA (K1X11_014820), K1X11_018225.
- (Gal)1 (GlcNAc)2 (S)1 <=> (Gal)1 (GlcNAc)1 (S)1. G13074 + H2O <=> G01391 + N-Acetyl-D-glucosamine (R07809, EC 3.2.1.52). Catalysed by hexosaminidase: K1X11_022955.
- (Gal)1 (GlcNAc)2 (S)2 <=> (Gal)1 (GlcNAc)1 (S)1. G13073 + H2O <=> G01391 + N-Acetyl-D-glucosamine 6-sulfate (R07810, EC 3.2.1.52). Catalysed by hexosaminidase: K1X11_022955.
- S-Adenosyl-L-homocysteine <=> S-Ribosyl-L-homocysteine. S-Adenosyl-L-homocysteine + H2O <=> S-Ribosyl-L-homocysteine + Adenine (R00194, EC 3.2.2.9). Catalysed by adenosylhomocysteine nucleosidase: K1X11_015535.
- L-Cystathionine <=> L-Cysteine. L-Cystathionine + H2O <=> L-Cysteine + Ammonia + 2-Oxobutanoate (R01001, EC 4.4.1.1). Catalysed by cystathionine gamma-lyase: K1X11_017100.
- 7,8-Dihydroneopterin 3'-triphosphate <=> 6-Pyruvoyltetrahydropterin. 7,8-Dihydroneopterin 3'-triphosphate <=> 6-Pyruvoyltetrahydropterin + Triphosphate (R04286, EC 4.2.3.12). Catalysed by 6-pyruvoyltetrahydropterin/6-carboxytetrahydropterin synthase: K1X11_019160.
- Ammonia <=> L-Glutamine. ATP + L-Glutamate + Ammonia <=> ADP + Orthophosphate + L-Glutamine (R00253, EC 6.3.1.2). Catalysed by glutamine synthetase: K1X11_021950.
- (2R)-3-Sulfolactate <=> 3-Sulfopyruvate. (2R)-3-Sulfolactate + NAD+ <=> 3-Sulfopyruvate + NADH + H+ (R07136, EC 1.1.1.37). Catalysed by malate dehydrogenase: K1X11_016900.
- D-Glucuronate <=> D-Fructuronate (R01482, EC 5.3.1.12). Catalysed by glucuronate isomerase: uxaC (K1X11_021285).
- D-Mannonate <=> 2-Dehydro-3-deoxy-D-gluconate. D-Mannonate <=> 2-Dehydro-3-deoxy-D-gluconate + H2O (R05606, EC 4.2.1.8). Catalysed by mannonate dehydratase: K1X11_013685.
- Sedoheptulose 7-phosphate <=> D-glycero-beta-D-manno-Heptose 7-phosphate (R05645, EC 5.3.1.28). Catalysed by D-sedoheptulose 7-phosphate isomerase: K1X11_007775.
- L-Tyrosine <=> 3-(4-Hydroxyphenyl)pyruvate. L-Tyrosine + 2-Oxoglutarate <=> 3-(4-Hydroxyphenyl)pyruvate + L-Glutamate (R00734, EC 2.6.1.1, 2.6.1.9). Catalysed by aspartate aminotransferase: K1X11_006230; histidinol-phosphate aminotransferase: hisC.
- 3-Oxopropanoate <=> Acetyl-CoA. 3-Oxopropanoate + CoA + NAD+ <=> Acetyl-CoA + CO2 + NADH + H+ (R00705, EC 1.2.1.18, 1.2.1.27). Catalysed by malonate-semialdehyde dehydrogenase (acetylating) / methylmalonate-semialdehyde dehydrogenase: K1X11_000350.
- 3-Oxopropanoate <=> Acetyl-CoA. 3-Oxopropanoate + CoA + NADP+ <=> Acetyl-CoA + CO2 + NADPH + H+ (R00706, EC 1.2.1.18). Catalysed by malonate-semialdehyde dehydrogenase (acetylating) / methylmalonate-semialdehyde dehydrogenase: K1X11_000350.
- O-Phospho-L-homoserine <=> L-Threonine. O-Phospho-L-homoserine + H2O <=> L-Threonine + Orthophosphate (R01466, EC 4.2.3.1). Catalysed by threonine synthase: thrC (K1X11_005910), K1X11_006580, K1X11_011870.
- Dephospho-CoA <=> CoA. ATP + Dephospho-CoA <=> ADP + CoA (R00130, EC 2.7.1.24). Catalysed by dephospho-CoA kinase: coaE (K1X11_001380).
- L-Ribulose 5-phosphate <=> D-Xylulose 5-phosphate (R05850, EC 5.1.3.4). Catalysed by L-ribulose-5-phosphate 4-epimerase: araD (K1X11_005885).
- D-Galacturonate <=> D-Tagaturonate (R01983, EC 5.3.1.12). Catalysed by glucuronate isomerase: uxaC.
- 4'-Dephosphorylated 1-PEtN-KDO-lipid A <=> H. pylori KDO-lipid A. 4'-Dephosphorylated 1-PEtN-KDO-lipid A + H2O <=> H. pylori KDO-lipid A + (R)-3-(Tetradecanoyloxy)hexadecanoic acid (R12204, EC 3.1.1.-). Catalysed by lipid A 3-O-deacylase: K1X11_011095.
- GTP <=> (8S)-3',8-Cyclo-7,8-dihydroguanosine 5'-triphosphate. GTP + S-Adenosyl-L-methionine + Reduced acceptor <=> (8S)-3',8-Cyclo-7,8-dihydroguanosine 5'-triphosphate + 5'-Deoxyadenosine + L-Methionine + Acceptor (R09394, EC 4.1.99.22). Catalysed by GTP 3',8-cyclase: moaA (K1X11_015430).
- (8S)-3',8-Cyclo-7,8-dihydroguanosine 5'-triphosphate <=> Precursor Z. (8S)-3',8-Cyclo-7,8-dihydroguanosine 5'-triphosphate + H2O <=> Precursor Z + Diphosphate (R11372, EC 4.6.1.17). Catalysed by cyclic pyranopterin monophosphate synthase: moaC (K1X11_015420).
- Molybdopterin <=> Adenylated molybdopterin. ATP + Molybdopterin <=> Diphosphate + Adenylated molybdopterin (R09726, EC 2.7.7.75). Catalysed by molybdopterin adenylyltransferase: mog (K1X11_005220).
- L-Serine <=> Pyruvate. L-Serine <=> Pyruvate + Ammonia (R00220, EC 4.3.1.19). Catalysed by threonine dehydratase: ilvA, K1X11_018225.
- 3-Aminopropanal <=> beta-Alanine. 3-Aminopropanal + NAD+ + H2O <=> beta-Alanine + NADH + H+ (R00904, EC 1.2.1.3). Catalysed by aldehyde dehydrogenase (NAD+): K1X11_012650.
- CDP-3,6-dideoxy-D-glucose <=> CDP-3,6-dideoxy-D-mannose (R04266, EC 5.1.3.10). Catalysed by CDP-paratose 2-epimerase: K1X11_003825.
- N-Acetyl-alpha-D-galactosamine 1-phosphate <=> UDP-N-acetyl-D-galactosamine. UTP + N-Acetyl-alpha-D-galactosamine 1-phosphate <=> Diphosphate + UDP-N-acetyl-D-galactosamine (R10183, EC 2.7.7.83). Catalysed by UDP-N-acetylglucosamine/UDP-N-acetylgalactosamine diphosphorylase: K1X11_004050.
- 1D-myo-Inositol 3-phosphate <=> myo-Inositol. 1D-myo-Inositol 3-phosphate + H2O <=> myo-Inositol + Orthophosphate (R01187, EC 3.1.3.25). Catalysed by myo-inositol-1(or 4)-monophosphatase: K1X11_006240.
- L-Arginine <=> Agmatine. L-Arginine <=> Agmatine + CO2 (R00566, EC 4.1.1.19). Catalysed by arginine decarboxylase: speA (K1X11_006420).
- N4-Acetylaminobutanal <=> 4-Acetamidobutanoate. N4-Acetylaminobutanal + NAD+ + H2O <=> 4-Acetamidobutanoate + NADH + H+ (R05050, EC 1.2.1.3). Catalysed by aldehyde dehydrogenase (NAD+): K1X11_012650.
- 2-Oxo-2,3-dihydrofuran-5-acetate <=> 3-Oxoadipate. 2-Oxo-2,3-dihydrofuran-5-acetate + H2O <=> 3-Oxoadipate (R02991, EC 3.1.1.24). Catalysed by 3-oxoadipate enol-lactonase: K1X11_000700.
- 1-Acyl-sn-glycerol 3-phosphate <=> Phosphatidate. Phosphatidate + CoA <=> 1-Acyl-sn-glycerol 3-phosphate + Acyl-CoA (R02241, EC 2.3.1.51). Catalysed by 1-acyl-sn-glycerol-3-phosphate acyltransferase: K1X11_020295, K1X11_020970.
- 2,5-Dioxopentanoate <=> 2-Oxoglutarate. 2,5-Dioxopentanoate + NADP+ + H2O <=> 2-Oxoglutarate + NADPH + H+ (R00264, EC 1.2.1.26, 1.2.1.3). Catalysed by aldehyde dehydrogenase (NAD+): K1X11_012650; 2,5-dioxopentanoate dehydrogenase: K1X11_000095, K1X11_000100.
- (S)-1-Pyrroline-5-carboxylate <=> L-Proline. L-Proline + NAD+ <=> (S)-1-Pyrroline-5-carboxylate + NADH + H+ (R01248, EC 1.5.1.2). Catalysed by pyrroline-5-carboxylate reductase: proC.
- N(alpha)-Acetyl-L-2,4-diaminobutyrate <=> L-2,4-Diaminobutanoate. N(alpha)-Acetyl-L-2,4-diaminobutyrate + H2O <=> L-2,4-Diaminobutanoate + Acetate (R09801, EC 3.5.1.125). Catalysed by N2-acetyl-L-2,4-diaminobutanoate deacetylase: K1X11_011880.
- Sedoheptulose 7-phosphate <=> D-glycero-alpha-D-manno-Heptose 7-phosphate (R09769, EC 5.3.1.28). Catalysed by D-sedoheptulose 7-phosphate isomerase: K1X11_007775.
- Chorismate <=> Prephenate (R01715, EC 5.4.99.5). Catalysed by chorismate mutase / prephenate dehydratase: pheA (K1X11_001265).
- Prephenate <=> Phenylpyruvate. Prephenate <=> Phenylpyruvate + H2O + CO2 (R01373, EC 4.2.1.51). Catalysed by chorismate mutase / prephenate dehydratase: pheA.
- Phenylpyruvate <=> L-Phenylalanine. L-Phenylalanine + 2-Oxoglutarate <=> Phenylpyruvate + L-Glutamate (R00694, EC 2.6.1.1, 2.6.1.9). Catalysed by aspartate aminotransferase: K1X11_006230; histidinol-phosphate aminotransferase: hisC.
- alpha-D-Glucose 6-phosphate <=> D-Glucose 1-phosphate. D-Glucose 1-phosphate <=> alpha-D-Glucose 6-phosphate (R00959, EC 5.4.2.2). Catalysed by phosphoglucomutase: K1X11_004045.
- L-Arogenate <=> L-Phenylalanine. L-Arogenate <=> L-Phenylalanine + H2O + CO2 (R00691, EC 4.2.1.51). Catalysed by chorismate mutase / prephenate dehydratase: pheA.
- UDP-glucuronate <=> UDP-D-xylose. UDP-glucuronate <=> UDP-D-xylose + CO2 (R01384, EC 4.1.1.35). Catalysed by UDP-glucuronate decarboxylase: K1X11_009410.
- Nitrite <=> Ammonia. Ammonia + 2 H2O + 6 Oxidized ferredoxin <=> Nitrite + 6 Reduced ferredoxin + 6 H+ (R00790, EC 1.7.7.1). Catalysed by ferredoxin-nitrite reductase: K1X11_006375.
- Nitrite <=> Ammonia. Ammonia + 2 H2O + 6 Ferricytochrome c <=> Nitrite + 6 Ferrocytochrome c + 6 H+ (R05712, EC 1.7.2.2). Catalysed by nitrite reductase (cytochrome c-552): K1X11_016175; cytochrome c nitrite reductase small subunit: nrfH (K1X11_016180).
- Ubiquinone + NADH + H+ => Ubiquinol + NAD+. Ubiquinone + NADH + H+ + 4 H+ <=> Ubiquinol + NAD+ + 4 H+ (R11945, EC 7.1.1.2). Catalysed by NADH-quinone oxidoreductase subunit C: K1X11_018615; NADH-quinone oxidoreductase subunit F: nuoF (K1X11_018630); NADH-quinone oxidoreductase subunit K: nuoK (K1X11_005050), nuoK (K1X11_018655); NADH-quinone oxidoreductase subunit L: nuoL (K1X11_005055), nuoL (K1X11_018660); NADH-quinone oxidoreductase subunit N: K1X11_018670.
- D-Ribose 5-phosphate <=> 5-Phospho-alpha-D-ribose 1-diphosphate. ATP + D-Ribose 5-phosphate <=> AMP + 5-Phospho-alpha-D-ribose 1-diphosphate (R01049, EC 2.7.6.1). Catalysed by ribose-phosphate pyrophosphokinase: K1X11_022690.
- 2-Oxoadipate <=> Glutaryl-CoA. 2-Oxoadipate + CoA + NAD+ <=> Glutaryl-CoA + CO2 + NADH + H+ (R01933, EC 1.2.1.-). Catalysed by dihydrolipoyl dehydrogenase: lpdA; 2-oxoglutarate dehydrogenase E2 component (dihydrolipoamide succinyltransferase): odhB.
- Malonyl-[acyl-carrier protein] + Hexadecanoyl-[acp] <=> 3-Oxostearoyl-[acp]. Hexadecanoyl-[acp] + Malonyl-[acyl-carrier protein] <=> 3-Oxostearoyl-[acp] + Acyl-carrier protein + CO2 (R07762, EC 2.3.1.179, 2.3.1.41). Catalysed by 3-oxoacyl-[acyl-carrier-protein] synthase I: K1X11_003925; 3-oxoacyl-[acyl-carrier-protein] synthase II: K1X11_002750, fabF.
- 3-Oxostearoyl-[acp] <=> (3R)-3-Hydroxyoctadecanoyl-[acyl-carrier protein]. 3-Oxostearoyl-[acp] + NADPH + H+ <=> (3R)-3-Hydroxyoctadecanoyl-[acyl-carrier protein] + NADP+ (R07763, EC 1.1.1.100). Catalysed by 3-oxoacyl-[acyl-carrier protein] reductase: fabG.
- Retinol <=> Retinal. Retinol + NAD+ <=> Retinal + NADH + H+ (R02124, EC 1.1.1.1). Catalysed by S-(hydroxymethyl)glutathione dehydrogenase / alcohol dehydrogenase: K1X11_007845.
- CoA <=> Acyl-carrier protein. CoA + Apo-[acyl-carrier protein] <=> Adenosine 3',5'-bisphosphate + Acyl-carrier protein (R01625, EC 2.7.8.7). Catalysed by holo-[acyl-carrier protein] synthase: acpS (K1X11_009460).
- Acetoacetyl-CoA <=> Acetoacetate. Succinyl-CoA + Acetoacetate <=> Succinate + Acetoacetyl-CoA (R00410, EC 2.8.3.5). Catalysed by 3-oxoacid CoA-transferase: K1X11_000590.
- Crotonoyl-CoA <=> Butanoyl-CoA. Butanoyl-CoA + NAD+ <=> Crotonoyl-CoA + NADH + H+ (R01171, EC 1.3.1.44). Catalysed by enoyl-[acyl-carrier protein] reductase / trans-2-enoyl-CoA reductase (NAD+): fabV.
- Propanoyl-CoA <=> Propanoyl phosphate. Propanoyl-CoA + Orthophosphate <=> Propanoyl phosphate + CoA (R00921, EC 2.3.1.8). Catalysed by phosphate acetyltransferase: K1X11_000280; putative phosphotransacetylase: K1X11_022795.
- L-Glutamate <=> L-Glutamine. L-Glutamine + H2O <=> L-Glutamate + Ammonia (R00256, EC 6.3.5.5). Catalysed by carbamoyl-phosphate synthase large subunit: carB; carbamoyl-phosphate synthase small subunit: carA.
- 2-Oxoglutarate <=> L-Glutamate. 2 L-Glutamate + NADP+ <=> L-Glutamine + 2-Oxoglutarate + NADPH + H+ (R00114, EC 1.4.1.13). Catalysed by glutamate synthase (NADPH) small chain: K1X11_020755.
- L-Glutamate <=> (S)-1-Pyrroline-5-carboxylate. (S)-1-Pyrroline-5-carboxylate + NAD+ + 2 H2O <=> L-Glutamate + NADH + H+ (R00707, EC 1.2.1.88). Catalysed by RHH-type transcriptional regulator, proline utilization regulon repressor / proline dehydrogenase / delta 1-pyrroline-5-carboxylate dehydrogenase: K1X11_006050.
- 2-Oxoglutarate <=> L-Glutamate. L-Glutamate + NAD+ + H2O <=> 2-Oxoglutarate + Ammonia + NADH + H+ (R00243, EC 1.4.1.3). Catalysed by glutamate dehydrogenase (NAD(P)+): K1X11_000925.
- 2-Hydroxy-3-oxopropanoate <=> 2-Dehydro-3-deoxy-D-glucarate. 2-Hydroxy-3-oxopropanoate + Pyruvate <=> 2-Dehydro-3-deoxy-D-glucarate (R03277, EC 4.1.2.20). Catalysed by 2-dehydro-3-deoxyglucarate aldolase: K1X11_011840.
- (4R)-4-Hydroxy-2-oxoglutarate <=> L-erythro-4-Hydroxyglutamate. L-erythro-4-Hydroxyglutamate + 2-Oxoglutarate <=> (4R)-4-Hydroxy-2-oxoglutarate + L-Glutamate (R05052, EC 2.6.1.1). Catalysed by aspartate aminotransferase: K1X11_006230.
- L-erythro-4-Hydroxyglutamate <=> L-1-Pyrroline-3-hydroxy-5-carboxylate. L-1-Pyrroline-3-hydroxy-5-carboxylate + NAD+ + 2 H2O <=> L-erythro-4-Hydroxyglutamate + NADH + H+ (R04444, EC 1.2.1.88). Catalysed by RHH-type transcriptional regulator, proline utilization regulon repressor / proline dehydrogenase / delta 1-pyrroline-5-carboxylate dehydrogenase: K1X11_006050.
- L-erythro-4-Hydroxyglutamate <=> L-1-Pyrroline-3-hydroxy-5-carboxylate. L-1-Pyrroline-3-hydroxy-5-carboxylate + NADP+ + 2 H2O <=> L-erythro-4-Hydroxyglutamate + NADPH + H+ (R04445, EC 1.2.1.88). Catalysed by RHH-type transcriptional regulator, proline utilization regulon repressor / proline dehydrogenase / delta 1-pyrroline-5-carboxylate dehydrogenase: K1X11_006050.
- L-erythro-4-Hydroxyglutamate <=> L-4-Hydroxyglutamate semialdehyde. L-erythro-4-Hydroxyglutamate + NADH + H+ <=> L-4-Hydroxyglutamate semialdehyde + NAD+ + H2O (R05051, EC 1.2.1.88). Catalysed by RHH-type transcriptional regulator, proline utilization regulon repressor / proline dehydrogenase / delta 1-pyrroline-5-carboxylate dehydrogenase: K1X11_006050.
- Glyoxylate <=> Glycolate. Glycolate + Acceptor <=> Glyoxylate + Reduced acceptor (R00476, EC 1.1.99.14). Catalysed by glycolate dehydrogenase FAD-linked subunit: K1X11_011800.
- Glycine <=> L-2-Amino-3-oxobutanoic acid. Acetyl-CoA + Glycine <=> CoA + L-2-Amino-3-oxobutanoic acid (R00371, EC 2.3.1.29). Catalysed by glycine C-acetyltransferase: K1X11_005960.
- Glycine <=> L-Threonine. L-Threonine <=> Glycine + Acetaldehyde (R00751, EC 4.1.2.48). Catalysed by threonine aldolase: K1X11_003955.
- L-Threonine <=> L-2-Amino-3-oxobutanoic acid. L-Threonine + NAD+ <=> L-2-Amino-3-oxobutanoic acid + NADH + H+ (R01465, EC 1.1.1.103). Catalysed by threonine 3-dehydrogenase: tdh (K1X11_005955).
- Acetate <=> Acetyl adenylate. ATP + Acetate <=> Diphosphate + Acetyl adenylate (R00316, EC 6.2.1.1). Catalysed by acetyl-CoA synthetase: acs.
- Acetyl adenylate <=> Acetyl-CoA. Acetyl adenylate + CoA <=> AMP + Acetyl-CoA (R00236, EC 6.2.1.1). Catalysed by acetyl-CoA synthetase: acs.
- Acetaldehyde <=> Acetate. Acetaldehyde + NAD+ + H2O <=> Acetate + NADH + H+ (R00710, EC 1.2.1.3). Catalysed by aldehyde dehydrogenase (NAD+): K1X11_012650.
- Acetyl phosphate <=> Acetate. Acetyl phosphate + H2O <=> Acetate + Orthophosphate (R00317, EC 3.6.1.7). Catalysed by acylphosphatase: K1X11_000750.
- Pyruvate <=> (S)-Lactate. (S)-Lactate + NAD+ <=> Pyruvate + NADH + H+ (R00703, EC 1.1.1.27). Catalysed by L-lactate dehydrogenase: K1X11_015540, K1X11_022745.
- Pyruvate <=> L-Cysteine. L-Cysteine + H2O <=> Hydrogen sulfide + Pyruvate + Ammonia (R00782, EC 4.4.1.1, 4.4.1.13). Catalysed by cystathionine gamma-lyase: K1X11_017100; cysteine-S-conjugate beta-lyase: K1X11_016565, K1X11_022610.
- L-Cystine <=> Thiocysteine. L-Cystine + H2O <=> Pyruvate + Ammonia + Thiocysteine (R02408, EC 4.4.1.1, 4.4.1.13). Catalysed by cystathionine gamma-lyase: K1X11_017100; cysteine-S-conjugate beta-lyase: K1X11_016565, K1X11_022610.
- L-Cysteate <=> 3-Sulfopyruvate. L-Cysteate + 2-Oxoglutarate <=> 3-Sulfopyruvate + L-Glutamate (R02433, EC 2.6.1.1). Catalysed by aspartate aminotransferase: K1X11_006230.
- D-Alanine <=> D-Alanyl-D-alanine. ATP + 2 D-Alanine <=> ADP + Orthophosphate + D-Alanyl-D-alanine (R01150, EC 6.3.2.4). Catalysed by D-alanine-D-alanine ligase: K1X11_006745, K1X11_017985.

This pathway is Metabolic pathways - Actomonas aquatica.
KEGG pathway aaqw01100
